Pyrimidine metabolism in Paenibacillus beijingensis
Subsystem of KBase model GCF_000961095.1, a genome-scale metabolic model of Paenibacillus beijingensis. It holds 63 reactions and 54 genes.
The model file names no subsystems; reactions are grouped by the subsystem or pathway that their identifiers have in BiGG, VMH, KEGG or MetaCyc, so a group may be only a fragment of its pathway.

- ATP + CMP + H+ <=> ADP + CDP in the cytosol. ATP:CMP phosphotransferase (EC 2.7.4.14, 2.7.4.25), encoded by VN24_RS24860. KEGG R00512.
- CDP + trdrd => H2O + dCDP + trdox in the cytosol. 2'-Deoxycytidine diphosphate:oxidized-thioredoxin 2'-oxidoreductase (EC 1.17.4.1), encoded by VN24_RS04900 and VN24_RS04905 and VN24_RS04895. KEGG R02024.
- ATP + dCDP <=> ADP + dCTP in the cytosol. ATP:dCDP phosphotransferase (EC 2.7.4.6), encoded by VN24_RS24720. KEGG R02326.
- dCTP + Cytidine <=> CMP + H+ + dCDP in the cytosol. dCTP:cytidine 5'-phosphotransferase (EC 2.7.1.48), encoded by VN24_RS11635. KEGG R02371.
- ATP + H+ + dCMP <=> ADP + dCDP in the cytosol. ATP:dCMP phosphotransferase (EC 2.7.4.14, 2.7.4.25), encoded by VN24_RS24860. KEGG R01665.
- Uridine + dCTP <=> H+ + UMP + dCDP in the cytosol. dCTP:uridine 5'-phosphotransferase (EC 2.7.1.48), encoded by VN24_RS11635. KEGG R02327.
- dATP + Uridine <=> H+ + UMP + dADP in the cytosol. dATP:uridine 5'-phosphotransferase (EC 2.7.1.48), encoded by VN24_RS11635. KEGG R01549.
- Uridine + TTP <=> H+ + UMP + dTDP in the cytosol. dTTP:uridine 5'-phosphotransferase (EC 2.7.1.48), encoded by VN24_RS11635. KEGG R02097.
- H2O + UMP => Phosphate + Uridine in the cytosol. Uridine 5'-monophosphate phosphohydrolase (EC 3.1.3.5), encoded by VN24_RS06265. KEGG R00963.
- UTP + Uridine <=> UDP + H+ + UMP in the cytosol. UTP:uridine 5'-phosphotransferase (EC 2.7.1.48), encoded by VN24_RS11635. KEGG R00967.
- dGTP + Uridine <=> H+ + UMP + dGDP in the cytosol. dGTP:uridine 5'-phosphotransferase (EC 2.7.1.48), encoded by VN24_RS11635. KEGG R01880.
- GTP + Uridine <=> GDP + H+ + UMP in the cytosol. GTP:uridine 5'-phosphotransferase (EC 2.7.1.48), encoded by VN24_RS11635. KEGG R00968.
- ATP + Uridine <=> ADP + H+ + UMP in the cytosol. ATP:uridine 5'-phosphotransferase (EC 2.7.1.48), encoded by VN24_RS11635. KEGG R00964.
- Uridine + dUTP <=> H+ + UMP + dUDP in the cytosol. dUTP:uridine 5'-phosphotransferase (EC 2.7.1.48), encoded by VN24_RS11635. KEGG R02332.
- ITP + Uridine <=> H+ + IDP + UMP in the cytosol. ITP:uridine 5'-phosphotransferase (EC 2.7.1.48), encoded by VN24_RS11635. KEGG R00970.
- ITP + Cytidine <=> CMP + H+ + IDP in the cytosol. ITP:cytidine 5'-phosphotransferase (EC 2.7.1.48), encoded by VN24_RS24860. KEGG R00962.
- ATP + H+ + UMP => ADP + UDP in the cytosol. ATP:UMP phosphotransferase (EC 2.7.4.14, 2.7.4.22, 2.7.4.4), no gene assigned. KEGG R00158.
- dUTP + Cytidine <=> CMP + H+ + dUDP in the cytosol. dUTP:cytidine 5'-phosphotransferase (EC 2.7.1.48), encoded by VN24_RS11635. KEGG R02372.
- ATP + dUDP <=> ADP + dUTP in the cytosol. ATP:dUDP phosphotransferase (EC 2.7.4.6), encoded by VN24_RS24720. KEGG R02331.
- H2O + dUTP => PPi + 2 H+ + dUMP in the cytosol. dUTP nucleotidohydrolase (EC 3.6.1.19, 3.6.1.23), encoded by VN24_RS21125. KEGG R02100.
- H2O + dUMP => Phosphate + Deoxyuridine in the cytosol. 2'-Deoxyuridine 5'-monophosphate phosphohydrolase (EC 3.1.3.5), encoded by VN24_RS06265. KEGG R02102.
- Phosphate + Deoxyuridine <=> Uracil + deoxyribose-1-phosphate in the cytosol. deoxyuridine:orthophosphate 2-deoxy-D-ribosyltransferase (EC 2.4.2.1, 2.4.2.23, 2.4.2.3), encoded by (VN24_RS25095 and VN24_RS13675) or VN24_RS25085. KEGG R02484.
- Uracil + ribose-5-phosphate => H2O + Pseudouridine 5'-phosphate in the cytosol. uracil hydro-lyase (adding D-ribose 5-phosphate;pseudouridine-5'-phosphate-forming) (EC 3.2.-.-, 4.2.1.70), encoded by (VN24_RS12790 and VN24_RS21085) or (VN24_RS02075 and VN24_RS24965 and VN24_RS17680 and VN24_RS19695 and VN24_RS00350). KEGG R01055.
- Uracil + PRPP => PPi + H+ + UMP in the cytosol. UMP:diphosphate phospho-alpha-D-ribosyltransferase (EC 2.4.2.9), encoded by VN24_RS19705 and VN24_RS08285. KEGG R00966.
- Phosphate + Uridine <=> Uracil + Ribose 1-phosphate in the cytosol. Uridine:phosphate alpha-D-ribosyltransferase (EC 2.4.2.2, 2.4.2.3), encoded by VN24_RS25085. KEGG R01876.
- NADP + Hydrouracil <=> NADPH + H+ + Uracil in the cytosol. 5,6-Dihydrouracil:NADP+ oxidoreductase (EC 1.3.1.2), encoded by VN24_RS02830. KEGG R00978.
- Phosphate + Cytidine <=> Cytosine + Ribose 1-phosphate in the cytosol. Cytidine:orthophosphate alpha-D-ribosyltransferase (EC 2.4.2.2), encoded by VN24_RS25085. KEGG R02296.
- H2O + H+ + Cytosine => NH3 + Uracil in the cytosol. Cytosine aminohydrolase (EC 3.5.4.1), encoded by VN24_RS15085 and VN24_RS14760 and VN24_RS15110 and VN24_RS09845 and VN24_RS07690 and VN24_RS07705. KEGG R00974.
- 5-10-Methylenetetrahydrofolate + dUMP => dTMP + Dihydrofolate in the cytosol. 5,10-Methylenetetrahydrofolate:dUMP C-methyltransferase (EC 2.1.1.45), encoded by VN24_RS23985. KEGG R02101.
- H2O + dTMP => Phosphate + Thymidine in the cytosol. Thymidylate 5'-phosphohydrolase (EC 3.1.3.35, 3.1.3.5), encoded by VN24_RS06265. KEGG R01569.
- ATP + H+ + dTMP <=> ADP + dTDP in the cytosol. ATP:dTMP phosphotransferase (EC 2.7.4.12, 2.7.4.13, 2.7.4.9), encoded by VN24_RS00105 and VN24_RS10275. KEGG R02094.
- TTP + Cytidine <=> CMP + H+ + dTDP in the cytosol. dTTP:cytidine 5'-phosphotransferase (EC 2.7.1.48), encoded by VN24_RS11635. KEGG R02096.
- ATP + dTDP <=> ADP + TTP in the cytosol. ATP:dTDP phosphotransferase (EC 2.7.4.6), encoded by VN24_RS24720. KEGG R02093.
- dGTP + Cytidine <=> CMP + H+ + dGDP in the cytosol. dGTP:cytidine 5'-phosphotransferase (EC 2.7.1.48), encoded by VN24_RS11635. KEGG R02091.
- dATP + Cytidine <=> CMP + H+ + dADP in the cytosol. dATP:cytidine 5'-phosphotransferase (EC 2.7.1.48), encoded by VN24_RS11635. KEGG R01548.
- NADPH + H+ + trdox <=> NADP + trdrd in the cytosol. NADPH:oxidized-thioredoxin oxidoreductase (EC 1.6.4.5, 1.8.1.9), encoded by VN24_RS09695 and VN24_RS07365 and VN24_RS21795 and VN24_RS11130 and VN24_RS23875 and VN24_RS14175. KEGG R02016.
- UDP + trdrd => H2O + dUDP + trdox in the cytosol. 2'-Deoxyuridine 5'-diphosphate:oxidized-thioredoxin 2'-oxidoreductase (EC 1.17.4.1), encoded by VN24_RS04900 and VN24_RS04905 and VN24_RS04895. KEGG R02018.
- ATP + CDP <=> ADP + CTP in the cytosol. ATP:CDP phosphotransferase (EC 2.7.4.6), encoded by VN24_RS24720. KEGG R00570.
- ATP + NH3 + UTP <=> ADP + Phosphate + CTP + 2 H+ in the cytosol. UTP:ammonia ligase(ADP-forming) (EC 6.3.4.2), encoded by VN24_RS10910. KEGG R00571.
- H2O + dCMP => Phosphate + Deoxycytidine in the cytosol. 2'-Deoxycytidine 5'-monophosphate phosphohydrolase (EC 3.1.3.-, 3.1.3.5), encoded by VN24_RS06265. KEGG R01664.
- H2O + H+ + Deoxycytidine => NH3 + Deoxyuridine in the cytosol. Deoxycytidine aminohydrolase (EC 3.5.4.14, 3.5.4.5), encoded by VN24_RS19365. KEGG R02485.
- H2O + H+ + dCMP => NH3 + dUMP in the cytosol. dCMP aminohydrolase (EC 3.5.4.12), encoded by VN24_RS18960. KEGG R01663.
- PRPP + Orotate => PPi + H+ + Orotidylic acid in the cytosol. Orotidine-5'-phosphate:diphosphate phospho-alpha-D-ribosyl-transferase (EC 2.4.2.10), encoded by VN24_RS19735. KEGG R01870.
- H+ + Orotidylic acid => CO2 + UMP in the cytosol. orotidine-5'-phosphate carboxy-lyase (UMP-forming) (EC 4.1.1.23), encoded by VN24_RS19730 and VN24_RS26095. KEGG R00965.
- H2O + S-Dihydroorotate <=> H+ + N-Carbamoyl-L-aspartate in the cytosol. (S)-Dihydroorotate amidohydrolase (EC 3.5.2.3), encoded by VN24_RS00170 and VN24_RS09545 and VN24_RS01215 and VN24_RS19715. KEGG R01993.
- H2O + 2',3'-Cyclic CMP => H+ + 3'-CMP in the cytosol. 2',3'-Cyclic CMP 3'-nucleotidohydrolase (EC 3.1.4.16), encoded by VN24_RS21580. KEGG R03929.
- H2O + CMP => Phosphate + Cytidine in the cytosol. Cytidine-5'-monophosphate phosphohydrolase (EC 3.1.3.5, 3.1.3.91), encoded by VN24_RS06265. KEGG R00511.
- GTP + Cytidine <=> GDP + CMP + H+ in the cytosol. GTP:cytidine 5'-phosphotransferase (EC 2.7.1.-, 2.7.1.48), encoded by VN24_RS11635. KEGG R00517.
- ATP + Cytidine <=> ADP + CMP + H+ in the cytosol. ATP:cytidine 5'-phosphotransferase (EC 2.7.1.-, 2.7.1.213, 2.7.1.48), encoded by VN24_RS11635. KEGG R00513.
- UTP + Cytidine <=> UDP + CMP + H+ in the cytosol. UTP:cytidine 5'-phosphotransferase (EC 2.7.1.48), encoded by VN24_RS11635. KEGG R00516.
- H2O + H+ + Cytidine => NH3 + Uridine in the cytosol. Cytidine aminohydrolase (EC 3.5.4.5), encoded by VN24_RS19365. KEGG R01878.
- H2O + 2',3'-Cyclic UMP => H+ + 3'-UMP in the cytosol. 2',3'-Cyclic UMP 3'-nucleotidohydrolase (EC 3.1.4.16), encoded by VN24_RS21580. KEGG R03538.
- H2O + H+ + 5-Methylcytosine => NH3 + Thymine in the cytosol. 5-Methylcytosine aminohydrolase (EC 3.5.4.1), encoded by VN24_RS15085 and VN24_RS14760 and VN24_RS15110 and VN24_RS09845 and VN24_RS07690 and VN24_RS07705. KEGG R01411.
- NADP + Dihydrothymine <=> NADPH + H+ + Thymine in the cytosol. 5,6-Dihydrothymine:NADP+ oxidoreductase (EC 1.3.1.2), encoded by VN24_RS02830. KEGG R01415.
- H2O + UppppU => UTP + H+ + UMP in the cytosol. P1,P4-bis(5'-uridyl)-tetraphosphate uridylohydrolase (EC 3.6.1.17), encoded by VN24_RS19305. KEGG R00969.
- H2O + ATP + L-Glutamine + UTP => ADP + Phosphate + L-Glutamate + CTP + 2 H+ in the cytosol. UTP:L-glutamine amido-ligase (ADP-forming) (EC 6.3.4.2), encoded by VN24_RS10910. KEGG R00573.
- ATP + UDP <=> ADP + UTP in the cytosol. ATP:UDP phosphotransferase (EC 2.7.4.6), encoded by VN24_RS24720. KEGG R00156.
- H2O + 2 ATP + L-Glutamine + H2CO3 => 2 ADP + Phosphate + L-Glutamate + 2 H+ + Carbamoylphosphate in the cytosol. hydrogen-carbonate:L-glutamine amido-ligase (ADP-forming, carbamate-phosphorylating) (EC 6.3.5.5), encoded by VN24_RS19720 and VN24_RS19725. KEGG R00575.
- L-Aspartate + Carbamoylphosphate => Phosphate + H+ + N-Carbamoyl-L-aspartate in the cytosol. Carbamoyl-phosphate:L-aspartate carbamoyltransferase (EC 2.1.3.2), encoded by VN24_RS19710. KEGG R01397.
- H2O + Hydrouracil => H+ + 3-Ureidopropanoate in the cytosol. 5,6-Dihydrouracil amidohydrolase (EC 3.5.2.2), encoded by VN24_RS21770 and VN24_RS02825. KEGG R02269.
- H2O + 2 H+ + 3-Ureidopropanoate => CO2 + NH3 + beta-Alanine in the cytosol. N-Carbamoyl-beta-alanine amidohydrolase (EC 3.5.1.6), encoded by VN24_RS13540. KEGG R00905.
- H2O + Dihydrothymine => H+ + 3-Ureidoisobutyrate in the cytosol. 5,6-Dihydrothymine amidohydrolase (EC 3.5.2.2), encoded by VN24_RS21770 and VN24_RS02825. KEGG R03055.
- H2O + 2 H+ + 3-Ureidoisobutyrate => CO2 + NH3 + 3-Aminoisobutanoate in the cytosol. 3-Ureidoisobutyrate amidohydrolase (EC 3.5.1.6), encoded by VN24_RS13540. KEGG R04666.

Genes: VN24_RS24860, VN24_RS24720, VN24_RS13540, VN24_RS11635, VN24_RS06265, VN24_RS19730, VN24_RS26095, VN24_RS15085, VN24_RS14760, VN24_RS15110, VN24_RS09845, VN24_RS07690, VN24_RS07705, VN24_RS18960, VN24_RS19735, VN24_RS00170, VN24_RS09545, VN24_RS01215, VN24_RS19715, VN24_RS21580, VN24_RS12790, VN24_RS21085, VN24_RS02075, VN24_RS24965, VN24_RS17680, VN24_RS19695, VN24_RS00350, VN24_RS19705, VN24_RS08285, VN24_RS10910, VN24_RS19710, VN24_RS19305, VN24_RS19720, VN24_RS19725, VN24_RS25085, VN24_RS19365, VN24_RS21770, VN24_RS02825, VN24_RS02830, VN24_RS04900, VN24_RS04905, VN24_RS04895, VN24_RS25095, VN24_RS13675, VN24_RS21125, VN24_RS00105, VN24_RS10275, VN24_RS09695, VN24_RS07365, VN24_RS21795, VN24_RS11130, VN24_RS23875, VN24_RS14175, VN24_RS23985